One subsystem of m9-EX_glc_e:3.72-EX_fru_e:0.66Context_Model (extrevaro/e-merlin), a genome-scale metabolic model of Pseudomonas putida KT2440: 32 reactions and 12 genes.
The model file names no subsystems; reactions are grouped by the subsystem or pathway that their identifiers have in BiGG, VMH, KEGG or MetaCyc, so a group may be only a fragment of its pathway.

1. GDP mannose 6 dehydrogenase
   GDP-D-mannose + H2O + 2 Nicotinamide adenine dinucleotide => GDP D mannuronate + 3 H+ + 2 Nicotinamide adenine dinucleotide - reduced  (cytosol)
   Genes: PP_1288

2. Prealginate biosynthesis from KT2440
   5 GDP D mannuronate [cytosol] + H2O [cytosol] => 5 GDP C10H12N5O11P2 [cytosol] + 5 H+ [periplasm] + Prealginate KT2440 beta 1 4 linked copolymers of beta D mannuronic acid 5 units [periplasm]
   Genes: PP_1282 and PP_1285 and PP_1286 and PP_1287

3. Alginate lyase
   4 H2O + Prealginate KT2440 beta 1 4 linked copolymers of beta D mannuronic acid 5 units => 5 D Mannuronate  (periplasm)
   Genes: PP_1281

4. Alginate secretion  AlgE dependent
   D Mannuronate [periplasm] => D Mannuronate [extracellular space]
   Genes: PP_1284

5. Alginate lyase
   H2O + Prealginate KT2440 beta 1 4 linked copolymers of beta D mannuronic acid 5 units => Dimmer of D mannuronate + Trimmer of D mannuronate  (periplasm)
   Genes: PP_1281

6. Alginate secretion  AlgE dependent
   Dimmer of D mannuronate [periplasm] => Dimmer of D mannuronate [extracellular space]
   Genes: PP_1284

7. Alginate secretion  AlgE dependent
   Trimmer of D mannuronate [periplasm] => Trimmer of D mannuronate [extracellular space]
   Genes: PP_1284

8. O Acetylation of Alginate  2 units   acetyl coa dependent
   Acetyl-CoA [cytosol] + Prealginate KT2440 beta 1 4 linked copolymers of beta D mannuronic acid 5 units [periplasm] => Coenzyme A [cytosol] + Polymer 5 units of D mannuronate 1units acetylated [periplasm]
   Genes: PP_1278 and PP_1279 and PP_1280

9. Alginate C5 mannuronate epimerase
   Polymer 5 units of D mannuronate 1units acetylated <=> Alginate 1 units of acetylated D mannuronate and 4 units ofL guluronate  (periplasm)
   Genes: PP_1283

10. Alginate secretion  AlgE dependent
   Alginate 1 units of acetylated D mannuronate and 4 units ofL guluronate [periplasm] => Alginate 1 units of acetylated D mannuronate and 4 units ofL guluronate [extracellular space]
   Genes: PP_1284

11. O Acetylation of Alginate  2 units   acetyl coa dependent
   2 Acetyl-CoA [cytosol] + Prealginate KT2440 beta 1 4 linked copolymers of beta D mannuronic acid 5 units [periplasm] => 2 Coenzyme A [cytosol] + Polymer 5 units of D mannuronate 2 units acetylated [periplasm]
   Genes: PP_1279 and PP_1280

12. Alginate C5 mannuronate epimerase
   Polymer 5 units of D mannuronate 2 units acetylated <=> Alginate 2 units of acetylated D mannuronate and 3 units ofL guluronate  (periplasm)
   Genes: PP_1283

13. Alginate secretion  AlgE dependent
   Alginate 2 units of acetylated D mannuronate and 3 units ofL guluronate [periplasm] => Alginate 2 units of acetylated D mannuronate and 3 units ofL guluronate [extracellular space]
   Genes: PP_1284

14. O Acetylation of Alginate  3 units   acetyl coa dependent
   3 Acetyl-CoA [cytosol] + Prealginate KT2440 beta 1 4 linked copolymers of beta D mannuronic acid 5 units [periplasm] => 3 Coenzyme A [cytosol] + Polymer 5 units of D mannuronate 3 units acetylated [periplasm]
   Genes: PP_1278 and PP_1279 and PP_1280

15. Alginate C5 mannuronate epimerase
   Polymer 5 units of D mannuronate 3 units acetylated <=> Alginate 3 units of acetylated D mannuronate and 2 units ofL guluronate  (periplasm)
   Genes: PP_1283

16. Alginate secretion  AlgE dependent
   Alginate 3 units of acetylated D mannuronate and 2 units ofL guluronate [periplasm] => Alginate 3 units of acetylated D mannuronate and 2 units ofL guluronate [extracellular space]
   Genes: PP_1284

17. O Acetylation of Alginate  4 units   acetyl coa dependent
   4 Acetyl-CoA [cytosol] + Prealginate KT2440 beta 1 4 linked copolymers of beta D mannuronic acid 5 units [periplasm] => 4 Coenzyme A [cytosol] + Polymer 5 units of D mannuronate 4 units acetylated [periplasm]
   Genes: PP_1278 and PP_1279 and PP_1280

18. Alginate C5 mannuronate epimerase
   Polymer 5 units of D mannuronate 4 units acetylated <=> Alginate 4 units of acetylated D mannuronate and one unit ofL guluronate  (periplasm)
   Genes: PP_1283

19. Alginate secretion  AlgE dependent
   Alginate 4 units of acetylated D mannuronate and one unit ofL guluronate [periplasm] => Alginate 4 units of acetylated D mannuronate and one unit ofL guluronate [extracellular space]
   Genes: PP_1284

20. O Acetylation of Alginate  5 units   acetyl coa dependent
   5 Acetyl-CoA [cytosol] + Prealginate KT2440 beta 1 4 linked copolymers of beta D mannuronic acid 5 units [periplasm] => Alginate 5 units of D mannuronate completelly acetylated [periplasm] + 5 Coenzyme A [cytosol]
   Genes: PP_1278 and PP_1279 and PP_1280

21. Alginate secretion  AlgE dependent
   Alginate 5 units of D mannuronate completelly acetylated [periplasm] => Alginate 5 units of D mannuronate completelly acetylated [extracellular space]
   Genes: PP_1284

22. Alginate C5 mannuronate epimerase
   Prealginate KT2440 beta 1 4 linked copolymers of beta D mannuronic acid 5 units <=> Beta 1 4 glycosidic 4 beta D mannuronic 1L guluronic acid  (periplasm)
   Genes: PP_1283

23. Alginate secretion  AlgE dependent
   Beta 1 4 glycosidic 4 beta D mannuronic 1L guluronic acid [periplasm] => Beta 1 4 glycosidic 4 beta D mannuronic 1L guluronic acid [extracellular space]
   Genes: PP_1284

24. Alginate C5 mannuronate epimerase
   Prealginate KT2440 beta 1 4 linked copolymers of beta D mannuronic acid 5 units <=> Beta 1 4 glycosidic 3 beta D mannuronic 2L guluronic acid  (periplasm)
   Genes: PP_1283

25. Alginate secretion  AlgE dependent
   Beta 1 4 glycosidic 3 beta D mannuronic 2L guluronic acid [periplasm] => Beta 1 4 glycosidic 3 beta D mannuronic 2L guluronic acid [extracellular space]
   Genes: PP_1284

26. Alginate C5 mannuronate epimerase
   Prealginate KT2440 beta 1 4 linked copolymers of beta D mannuronic acid 5 units <=> Beta 1 4 glycosidic 2 beta D mannuronic 3L guluronic acid  (periplasm)
   Genes: PP_1283

27. Alginate secretion  AlgE dependent
   Beta 1 4 glycosidic 2 beta D mannuronic 3L guluronic acid [periplasm] => Beta 1 4 glycosidic 2 beta D mannuronic 3L guluronic acid [extracellular space]
   Genes: PP_1284

28. Alginate C5 mannuronate epimerase
   Prealginate KT2440 beta 1 4 linked copolymers of beta D mannuronic acid 5 units <=> Beta 1 4 glycosidic 1 beta D mannuronic 4L guluronic acid  (periplasm)
   Genes: PP_1283

29. Alginate secretion  AlgE dependent
   Beta 1 4 glycosidic 1 beta D mannuronic 4L guluronic acid [periplasm] => Beta 1 4 glycosidic 1 beta D mannuronic 4L guluronic acid [extracellular space]
   Genes: PP_1284

30. Alginate C5 mannuronate epimerase
   Prealginate KT2440 beta 1 4 linked copolymers of beta D mannuronic acid 5 units <=> Prealginate KT2440 beta 1 4 linked copolymers of bL guluronic acid 5 units  (periplasm)
   Genes: PP_1283

31. Alginate secretion  AlgE dependent
   Prealginate KT2440 beta 1 4 linked copolymers of bL guluronic acid 5 units [periplasm] => Prealginate KT2440 beta 1 4 linked copolymers of bL guluronic acid 5 units [extracellular space]
   Genes: PP_1284

32. GDP 4 dehydro 6 deoxy D mannose reductase
   GDP-4-dehydro-6-deoxy-D-mannose + H+ + Nicotinamide adenine dinucleotide phosphate - reduced => GDP D rhamnose + Nicotinamide adenine dinucleotide phosphate  (cytosol)
   Genes: PP_1800

Subsystem: Alginate biosynthesis